One subsystem of Mus musculus (SchroederLabWSU/ecMMU1868-TPS), a genome-scale metabolic model of Mus musculus: 6163 reactions and 291 genes (part 13 of 36).

1795. Resistance-Nodulation-Cell Division (RND) TCDB:2.A.60.1.5
   9S,11,15S-Trihydroxy-Thromboxa-5Z,13E-Dien-1-Oic Acid [extracellular] + Reduced Glutathione [cytoplasm] + Bicarbonate [cytoplasm] + 0.025957 prot_Q8BZU3 [cytoplasm] => 9S,11,15S-Trihydroxy-Thromboxa-5Z,13E-Dien-1-Oic Acid [cytoplasm] + Reduced Glutathione [extracellular] + Bicarbonate [extracellular]
   Genes: Slco2b1

1796. Organic anion transporter 5 Utilized transport (reversible)
   9S,11,15S-Trihydroxy-Thromboxa-5Z,13E-Dien-1-Oic Acid [cytoplasm] + 3.73863 prot_Q76M72 [cytoplasm] => 9S,11,15S-Trihydroxy-Thromboxa-5Z,13E-Dien-1-Oic Acid [extracellular]
   Genes: Slc22a27

1797. Resistance-Nodulation-Cell Division (RND) TCDB:2.A.60.1.5
   9S,11,15S-Trihydroxy-Thromboxa-5Z,13E-Dien-1-Oic Acid [extracellular] + Glutathionyl-Leuc4 [cytoplasm] + Bicarbonate [cytoplasm] + 0.0292857 prot_Q8BZU3 [cytoplasm] => 9S,11,15S-Trihydroxy-Thromboxa-5Z,13E-Dien-1-Oic Acid [cytoplasm] + Glutathionyl-Leuc4 [extracellular] + Bicarbonate [extracellular]
   Genes: Slco2b1

1798. Organic anion transporter 5 Utilized transport (reversible)
   9S,11,15S-Trihydroxy-Thromboxa-5Z,13E-Dien-1-Oic Acid [cytoplasm] + 26.8616 prot_Q8VCA0 [cytoplasm] => 9S,11,15S-Trihydroxy-Thromboxa-5Z,13E-Dien-1-Oic Acid [extracellular]
   Genes: Slc22a19

1799. Resistance-Nodulation-Cell Division (RND) TCDB:2.A.60.1.5
   9S,11,15S-Trihydroxy-Thromboxa-5Z,13E-Dien-1-Oic Acid [extracellular] + 1-(S-Glutathionyl)-2,4-Dinitrobenzene [cytoplasm] + Bicarbonate [cytoplasm] + 0.0090418 prot_Q8BZU3 [cytoplasm] => 9S,11,15S-Trihydroxy-Thromboxa-5Z,13E-Dien-1-Oic Acid [cytoplasm] + 1-(S-Glutathionyl)-2,4-Dinitrobenzene [extracellular] + Bicarbonate [extracellular]
   Genes: Slco2b1

1800. Organic anion transporter 5 Utilized transport (reversible)
   9S,11,15S-Trihydroxy-Thromboxa-5Z,13E-Dien-1-Oic Acid [cytoplasm] + 9.85556 prot_Q8VDE6 [cytoplasm] => 9S,11,15S-Trihydroxy-Thromboxa-5Z,13E-Dien-1-Oic Acid [extracellular]
   Genes: Slc22a26

1801. Resistance-Nodulation-Cell Division (RND) TCDB:2.A.60.1.5
   9S,11,15S-Trihydroxy-Thromboxa-5Z,13E-Dien-1-Oic Acid [extracellular] + S-Glutathionyl-Ethacrynic-Acid [cytoplasm] + Bicarbonate [cytoplasm] + 0.0292857 prot_Q8BZU3 [cytoplasm] => 9S,11,15S-Trihydroxy-Thromboxa-5Z,13E-Dien-1-Oic Acid [cytoplasm] + S-Glutathionyl-Ethacrynic-Acid [extracellular] + Bicarbonate [extracellular]
   Genes: Slco2b1

1802. Organic anion transporter 5 Utilized transport (reversible)
   9S,11,15S-Trihydroxy-Thromboxa-5Z,13E-Dien-1-Oic Acid [cytoplasm] + 3.36703 prot_A0JNU1 [cytoplasm] => 9S,11,15S-Trihydroxy-Thromboxa-5Z,13E-Dien-1-Oic Acid [extracellular]
   Genes: Slc22a29

1803. Organic anion transporter 5 Utilized transport
   9S,11,15S-Trihydroxy-Thromboxa-5Z,13E-Dien-1-Oic Acid [extracellular] + 3.73863 prot_Q76M72 [cytoplasm] => 9S,11,15S-Trihydroxy-Thromboxa-5Z,13E-Dien-1-Oic Acid [cytoplasm]
   Genes: Slc22a27

1804. Organic anion transporter 5 Utilized transport (reversible)
   9S,11,15S-Trihydroxy-Thromboxa-5Z,13E-Dien-1-Oic Acid [cytoplasm] + 3.8397 prot_Q810T7 [cytoplasm] => 9S,11,15S-Trihydroxy-Thromboxa-5Z,13E-Dien-1-Oic Acid [extracellular]
   Genes: Slc22a30

1805. Organic anion transporter 5 Utilized transport
   9S,11,15S-Trihydroxy-Thromboxa-5Z,13E-Dien-1-Oic Acid [extracellular] + 26.8616 prot_Q8VCA0 [cytoplasm] => 9S,11,15S-Trihydroxy-Thromboxa-5Z,13E-Dien-1-Oic Acid [cytoplasm]
   Genes: Slc22a19

1806. Organic anion transporter 5 Utilized transport (reversible)
   9S,11,15S-Trihydroxy-Thromboxa-5Z,13E-Dien-1-Oic Acid [cytoplasm] + 1.90279 prot_Q8BWE8 [cytoplasm] => 9S,11,15S-Trihydroxy-Thromboxa-5Z,13E-Dien-1-Oic Acid [extracellular]
   Genes: Slc22a28

1807. Organic anion transporter 5 Utilized transport
   9S,11,15S-Trihydroxy-Thromboxa-5Z,13E-Dien-1-Oic Acid [extracellular] + 9.85556 prot_Q8VDE6 [cytoplasm] => 9S,11,15S-Trihydroxy-Thromboxa-5Z,13E-Dien-1-Oic Acid [cytoplasm]
   Genes: Slc22a26

1808. Organic anion transporter 5 Utilized transport
   9S,11,15S-Trihydroxy-Thromboxa-5Z,13E-Dien-1-Oic Acid [extracellular] + 3.36703 prot_A0JNU1 [cytoplasm] => 9S,11,15S-Trihydroxy-Thromboxa-5Z,13E-Dien-1-Oic Acid [cytoplasm]
   Genes: Slc22a29

1809. Organic anion transporter 5 Utilized transport
   9S,11,15S-Trihydroxy-Thromboxa-5Z,13E-Dien-1-Oic Acid [extracellular] + 3.8397 prot_Q810T7 [cytoplasm] => 9S,11,15S-Trihydroxy-Thromboxa-5Z,13E-Dien-1-Oic Acid [cytoplasm]
   Genes: Slc22a30

1810. Organic anion transporter 5 Utilized transport
   9S,11,15S-Trihydroxy-Thromboxa-5Z,13E-Dien-1-Oic Acid [extracellular] + 1.90279 prot_Q8BWE8 [cytoplasm] => 9S,11,15S-Trihydroxy-Thromboxa-5Z,13E-Dien-1-Oic Acid [cytoplasm]
   Genes: Slc22a28

1811. Resistance-Nodulation-Cell Division (RND) TCDB:2.A.60.1.5 (reversible)
   Reduced Glutathione [extracellular] + Bicarbonate [extracellular] + Leukotriene E4 [cytoplasm] + 0.0120804 prot_Q8BZU3 [cytoplasm] => Reduced Glutathione [cytoplasm] + Bicarbonate [cytoplasm] + Leukotriene E4 [extracellular]
   Genes: Slco2b1

1812. Resistance-Nodulation-Cell Division (RND) TCDB:2.A.60.1.14
   Reduced Glutathione [cytoplasm] + Bicarbonate [cytoplasm] + 4.25662 prot_Q99K89 [cytoplasm] + L-Thyroxine [extracellular] => Reduced Glutathione [extracellular] + Bicarbonate [extracellular] + L-Thyroxine [cytoplasm]
   Genes: Slco1a5

1813. Resistance-Nodulation-Cell Division (RND) TCDB:2.A.60.1.14 (reversible)
   Reduced Glutathione [extracellular] + Bicarbonate [extracellular] + Histamine [cytoplasm] + 4.25662 prot_Q99K89 [cytoplasm] => Reduced Glutathione [cytoplasm] + Bicarbonate [cytoplasm] + Histamine [extracellular]
   Genes: Slco1a5

1814. Resistance-Nodulation-Cell Division (RND) TCDB:2.A.60.1.14
   Reduced Glutathione [cytoplasm] + Bicarbonate [cytoplasm] + 4.25662 prot_Q99K89 [cytoplasm] + 3,3,5-Triiodo-L-Thyronine [extracellular] => Reduced Glutathione [extracellular] + Bicarbonate [extracellular] + 3,3,5-Triiodo-L-Thyronine [cytoplasm]
   Genes: Slco1a5

1815. Resistance-Nodulation-Cell Division (RND) TCDB:2.A.60.1.14 (reversible)
   Reduced Glutathione [extracellular] + Bicarbonate [extracellular] + Norepinephrine [cytoplasm] + 4.25662 prot_Q99K89 [cytoplasm] => Reduced Glutathione [cytoplasm] + Bicarbonate [cytoplasm] + Norepinephrine [extracellular]
   Genes: Slco1a5

1816. Resistance-Nodulation-Cell Division (RND) TCDB:2.A.60.1.14
   Reduced Glutathione [cytoplasm] + Bicarbonate [cytoplasm] + Prostaglandin E2 [extracellular] + 4.25662 prot_Q99K89 [cytoplasm] => Reduced Glutathione [extracellular] + Bicarbonate [extracellular] + Prostaglandin E2 [cytoplasm]
   Genes: Slco1a5

1817. Resistance-Nodulation-Cell Division (RND) TCDB:2.A.60.1.14 (reversible)
   Acetylcholine [cytoplasm] + Reduced Glutathione [extracellular] + Bicarbonate [extracellular] + 4.25662 prot_Q99K89 [cytoplasm] => Acetylcholine [extracellular] + Reduced Glutathione [cytoplasm] + Bicarbonate [cytoplasm]
   Genes: Slco1a5

1818. Resistance-Nodulation-Cell Division (RND) TCDB:2.A.60.1.14
   Acetylcholine [extracellular] + Reduced Glutathione [cytoplasm] + Bicarbonate [cytoplasm] + 4.25662 prot_Q99K89 [cytoplasm] => Acetylcholine [cytoplasm] + Reduced Glutathione [extracellular] + Bicarbonate [extracellular]
   Genes: Slco1a5

1819. Acetylcholine Secretion via Secretory Vesicle (ATP Driven)
   Acetylcholine [cytoplasm] + ATP [cytoplasm] + H2O [cytoplasm] + 3.44963 prot_Q3TYJ1 [cytoplasm] => Acetylcholine [extracellular] + ADP [cytoplasm] + H+ [cytoplasm] + Orthophosphate [cytoplasm]
   Genes: Slc18a3

1820. Major Facilitator(MFS) TCDB:2.A.1.19.1
   Acetylcholine [extracellular] + 13.5748 prot_A0A3B2WB35 [cytoplasm] => Acetylcholine [cytoplasm]
   Genes: Slc22a1

1821. Major Facilitator(MFS) TCDB:2.A.1.19.1 (reversible)
   Acetylcholine [cytoplasm] + 13.5748 prot_A0A3B2WB35 [cytoplasm] => Acetylcholine [extracellular]
   Genes: Slc22a1

1822. Resistance-Nodulation-Cell Division (RND) TCDB:2.A.60.1.14 (reversible)
   Dopamine [cytoplasm] + Reduced Glutathione [extracellular] + Bicarbonate [extracellular] + 4.25662 prot_Q99K89 [cytoplasm] => Dopamine [extracellular] + Reduced Glutathione [cytoplasm] + Bicarbonate [cytoplasm]
   Genes: Slco1a5

1823. Dopa Transport by Ent4
   Dopamine [extracellular] + H+ [extracellular] + 13.1765 prot_Q8R139 [cytoplasm] => Dopamine [cytoplasm] + H+ [cytoplasm]
   Genes: Slc29a4

1824. Dopa Transport by Ent4 (reversible)
   Dopamine [cytoplasm] + H+ [cytoplasm] + 13.1765 prot_Q8R139 [cytoplasm] => Dopamine [extracellular] + H+ [extracellular]
   Genes: Slc29a4

1825. DOPAt4 LPAREN 2 RPAREN r
   Dopamine [extracellular] + 2 Sodium [extracellular] + 5.02009 prot_O55192 [cytoplasm] => Dopamine [cytoplasm] + 2 Sodium [cytoplasm]
   Genes: Slc6a2

1826. Secretion of Dopamine via Secretory Vesicle (ATP Driven)
   ATP [cytoplasm] + Dopamine [cytoplasm] + H2O [cytoplasm] + 30.8123 prot_Q8BKW3 [cytoplasm] => ADP [cytoplasm] + Dopamine [extracellular] + H+ [cytoplasm] + Orthophosphate [cytoplasm]
   Genes: Slc18a1

1827. DOPAt4 LPAREN 2 RPAREN r
   Dopamine [extracellular] + 2 Sodium [extracellular] + 1.18018 prot_Q61327 [cytoplasm] => Dopamine [cytoplasm] + 2 Sodium [cytoplasm]
   Genes: Slc6a3

1828. Secretion of Dopamine via Secretory Vesicle (ATP Driven)
   ATP [cytoplasm] + Dopamine [cytoplasm] + H2O [cytoplasm] + 6.42802 prot_Q66L40 [cytoplasm] => ADP [cytoplasm] + Dopamine [extracellular] + H+ [cytoplasm] + Orthophosphate [cytoplasm]
   Genes: Slc18a2

1829. Dopamine uniport
   Dopamine [extracellular] + 7.1992 prot_A0A3B2W7B3 [cytoplasm] => Dopamine [cytoplasm]
   Genes: Slc22a3

1830. DOPAt4 LPAREN 2 RPAREN r (reversible)
   Dopamine [cytoplasm] + 2 Sodium [cytoplasm] + 5.02009 prot_O55192 [cytoplasm] => Dopamine [extracellular] + 2 Sodium [extracellular]
   Genes: Slc6a2

1831. Dopamine uniport
   Dopamine [extracellular] + 5.70039 prot_O70577 [cytoplasm] => Dopamine [cytoplasm]
   Genes: Slc22a2

1832. DOPAt4 LPAREN 2 RPAREN r (reversible)
   Dopamine [cytoplasm] + 2 Sodium [cytoplasm] + 1.18018 prot_Q61327 [cytoplasm] => Dopamine [extracellular] + 2 Sodium [extracellular]
   Genes: Slc6a3

1833. Dopamine uniport
   Dopamine [extracellular] + 1.98113 prot_Q3USA0 [cytoplasm] => Dopamine [cytoplasm]
   Genes: Slc22a5

1834. Dopamine uniport (reversible)
   Dopamine [cytoplasm] + 7.1992 prot_A0A3B2W7B3 [cytoplasm] => Dopamine [extracellular]
   Genes: Slc22a3

1835. HMR 9614
   Dopamine [extracellular] + Sodium [extracellular] + 1.18018 prot_Q61327 [cytoplasm] => Dopamine [cytoplasm] + Sodium [cytoplasm]
   Genes: Slc6a3

1836. Dopamine uniport (reversible)
   Dopamine [cytoplasm] + 5.70039 prot_O70577 [cytoplasm] => Dopamine [extracellular]
   Genes: Slc22a2

1837. Resistance-Nodulation-Cell Division (RND) TCDB:2.A.60.1.14
   Dopamine [extracellular] + Reduced Glutathione [cytoplasm] + Bicarbonate [cytoplasm] + 4.25662 prot_Q99K89 [cytoplasm] => Dopamine [cytoplasm] + Reduced Glutathione [extracellular] + Bicarbonate [extracellular]
   Genes: Slco1a5

1838. Dopamine uniport (reversible)
   Dopamine [cytoplasm] + 1.98113 prot_Q3USA0 [cytoplasm] => Dopamine [extracellular]
   Genes: Slc22a5

1839. Resistance-Nodulation-Cell Division (RND) TCDB:2.A.60.1.2 (reversible)
   Arachidonate [cytoplasm] + Reduced Glutathione [extracellular] + Bicarbonate [extracellular] + 2.03531 prot_Q3TED0 [cytoplasm] => Arachidonate [extracellular] + Reduced Glutathione [cytoplasm] + Bicarbonate [cytoplasm]
   Genes: Slco2a1

1840. Arachidonate (N-C18:1) Transport by FATP
   Arachidonate [extracellular] + ATP [cytoplasm] + CoA [cytoplasm] + 1.59688 prot_Q3TN26 [cytoplasm] => AMP [cytoplasm] + Arachidonoyl Coenzyme A [cytoplasm] + Diphosphate [cytoplasm]
   Genes: Slc27a1

1841. Arachidonate (N-C18:1) Transport by FATP
   Arachidonate [extracellular] + ATP [cytoplasm] + CoA [cytoplasm] + 0.175153 prot_Q91VE0 [cytoplasm] => AMP [cytoplasm] + Arachidonoyl Coenzyme A [cytoplasm] + Diphosphate [cytoplasm]
   Genes: Slc27a4

1842. Fatty acid transport via diffusion
   Arachidonate [extracellular] + 3.6344 prot_Q4LDG0 [cytoplasm] => Arachidonate [cytoplasm]
   Genes: Slc27a5

1843. Fatty acid transport via diffusion (reversible)
   Arachidonate [cytoplasm] + 3.6344 prot_Q4LDG0 [cytoplasm] => Arachidonate [extracellular]
   Genes: Slc27a5

1844. Fatty acid electroneutral transport (reversible)
   Arachidonate [extracellular] + Sodium [extracellular] + 3.6344 prot_Q4LDG0 [cytoplasm] => Arachidonate [cytoplasm] + Sodium [cytoplasm]
   Genes: Slc27a5

1845. Fatty acid electroneutral transport
   Arachidonate [cytoplasm] + Sodium [cytoplasm] + 3.6344 prot_Q4LDG0 [cytoplasm] => Arachidonate [extracellular] + Sodium [extracellular]
   Genes: Slc27a5

1846. Resistance-Nodulation-Cell Division (RND) TCDB:2.A.60.1.5
   Glutathionyl-Leuc4 [cytoplasm] + Arachidonate [extracellular] + Bicarbonate [cytoplasm] + 0.0187648 prot_Q8BZU3 [cytoplasm] => Glutathionyl-Leuc4 [extracellular] + Arachidonate [cytoplasm] + Bicarbonate [extracellular]
   Genes: Slco2b1

1847. ATP-binding Cassette (ABC) TCDB:3.A.1.211.1
   Arachidonate [cytoplasm] + ATP [cytoplasm] + H2O [cytoplasm] + 16.0494 prot_Q8BPY1 [cytoplasm] => ADP [cytoplasm] + Arachidonate [extracellular] + H+ [cytoplasm] + Orthophosphate [cytoplasm]
   Genes: Abca1

1848. Resistance-Nodulation-Cell Division (RND) TCDB:2.A.60.1.5
   1-(S-Glutathionyl)-2,4-Dinitrobenzene [cytoplasm] + Arachidonate [extracellular] + Bicarbonate [cytoplasm] + 0.0090418 prot_Q8BZU3 [cytoplasm] => 1-(S-Glutathionyl)-2,4-Dinitrobenzene [extracellular] + Arachidonate [cytoplasm] + Bicarbonate [extracellular]
   Genes: Slco2b1

1849. Resistance-Nodulation-Cell Division (RND) TCDB:2.A.60.1.2 (reversible)
   Reduced Glutathione [extracellular] + Bicarbonate [extracellular] + Leukotriene D4 [cytoplasm] + 2.03531 prot_Q3TED0 [cytoplasm] => Reduced Glutathione [cytoplasm] + Bicarbonate [cytoplasm] + Leukotriene D4 [extracellular]
   Genes: Slco2a1

1850. Resistance-Nodulation-Cell Division (RND) TCDB:2.A.60.1.5
   Reduced Glutathione [cytoplasm] + Bicarbonate [cytoplasm] + Leukotriene C4 [extracellular] + 0.0119495 prot_Q8BZU3 [cytoplasm] => Reduced Glutathione [extracellular] + Bicarbonate [extracellular] + Leukotriene C4 [cytoplasm]
   Genes: Slco2b1

1851. Resistance-Nodulation-Cell Division (RND) TCDB:2.A.60.1.2 (reversible)
   Reduced Glutathione [extracellular] + Bicarbonate [extracellular] + 2.03531 prot_Q3TED0 [cytoplasm] + W-Hydroxyl Arachidonic Acid [cytoplasm] => Reduced Glutathione [cytoplasm] + Bicarbonate [cytoplasm] + W-Hydroxyl Arachidonic Acid [extracellular]
   Genes: Slco2a1

1852. Resistance-Nodulation-Cell Division (RND) TCDB:2.A.60.1.5
   Reduced Glutathione [cytoplasm] + Bicarbonate [cytoplasm] + Leukotriene E4 [extracellular] + 0.0120804 prot_Q8BZU3 [cytoplasm] => Reduced Glutathione [extracellular] + Bicarbonate [extracellular] + Leukotriene E4 [cytoplasm]
   Genes: Slco2b1

1853. Resistance-Nodulation-Cell Division (RND) TCDB:2.A.60.1.2 (reversible)
   Reduced Glutathione [extracellular] + Bicarbonate [extracellular] + Leukotriene A4 [cytoplasm] + 2.03531 prot_Q3TED0 [cytoplasm] => Reduced Glutathione [cytoplasm] + Bicarbonate [cytoplasm] + Leukotriene A4 [extracellular]
   Genes: Slco2a1

1854. Resistance-Nodulation-Cell Division (RND) TCDB:2.A.60.1.14
   Reduced Glutathione [cytoplasm] + Bicarbonate [cytoplasm] + Histamine [extracellular] + 4.25662 prot_Q99K89 [cytoplasm] => Reduced Glutathione [extracellular] + Bicarbonate [extracellular] + Histamine [cytoplasm]
   Genes: Slco1a5

1855. Resistance-Nodulation-Cell Division (RND) TCDB:2.A.60.1.2 (reversible)
   Reduced Glutathione [extracellular] + Bicarbonate [extracellular] + Leukotriene B4 [cytoplasm] + 2.03531 prot_Q3TED0 [cytoplasm] => Reduced Glutathione [cytoplasm] + Bicarbonate [cytoplasm] + Leukotriene B4 [extracellular]
   Genes: Slco2a1

1856. Resistance-Nodulation-Cell Division (RND) TCDB:2.A.60.1.14
   Reduced Glutathione [cytoplasm] + Bicarbonate [cytoplasm] + Norepinephrine [extracellular] + 4.25662 prot_Q99K89 [cytoplasm] => Reduced Glutathione [extracellular] + Bicarbonate [extracellular] + Norepinephrine [cytoplasm]
   Genes: Slco1a5

1857. Resistance-Nodulation-Cell Division (RND) TCDB:2.A.60.1.2 (reversible)
   Reduced Glutathione [extracellular] + Bicarbonate [extracellular] + Leukotriene F4 [cytoplasm] + 2.03531 prot_Q3TED0 [cytoplasm] => Reduced Glutathione [cytoplasm] + Bicarbonate [cytoplasm] + Leukotriene F4 [extracellular]
   Genes: Slco2a1

1858. Resistance-Nodulation-Cell Division (RND) TCDB:2.A.60.1.14
   Reduced Glutathione [cytoplasm] + Bicarbonate [cytoplasm] + 4.25662 prot_Q99K89 [cytoplasm] + Serotonin [extracellular] => Reduced Glutathione [extracellular] + Bicarbonate [extracellular] + Serotonin [cytoplasm]
   Genes: Slco1a5

1859. Resistance-Nodulation-Cell Division (RND) TCDB:2.A.60.1.2 (reversible)
   Prostaglandin-A1 [cytoplasm] + Reduced Glutathione [extracellular] + Bicarbonate [extracellular] + 2.03531 prot_Q3TED0 [cytoplasm] => Prostaglandin-A1 [extracellular] + Reduced Glutathione [cytoplasm] + Bicarbonate [cytoplasm]
   Genes: Slco2a1

1860. Resistance-Nodulation-Cell Division (RND) TCDB:2.A.60.1.5
   Glutathionyl-Leuc4 [cytoplasm] + Prostaglandin-A1 [extracellular] + Bicarbonate [cytoplasm] + 0.0292857 prot_Q8BZU3 [cytoplasm] => Glutathionyl-Leuc4 [extracellular] + Prostaglandin-A1 [cytoplasm] + Bicarbonate [extracellular]
   Genes: Slco2b1

1861. Organic anion transporter 5 Utilized transport (reversible)
   Prostaglandin-A1 [cytoplasm] + 1.85338 prot_Q76M72 [cytoplasm] => Prostaglandin-A1 [extracellular]
   Genes: Slc22a27

1862. Resistance-Nodulation-Cell Division (RND) TCDB:2.A.60.1.5
   1-(S-Glutathionyl)-2,4-Dinitrobenzene [cytoplasm] + Prostaglandin-A1 [extracellular] + Bicarbonate [cytoplasm] + 0.0090418 prot_Q8BZU3 [cytoplasm] => 1-(S-Glutathionyl)-2,4-Dinitrobenzene [extracellular] + Prostaglandin-A1 [cytoplasm] + Bicarbonate [extracellular]
   Genes: Slco2b1

1863. Organic anion transporter 5 Utilized transport (reversible)
   Prostaglandin-A1 [cytoplasm] + 1.8181 prot_Q8VCA0 [cytoplasm] => Prostaglandin-A1 [extracellular]
   Genes: Slc22a19

1864. Resistance-Nodulation-Cell Division (RND) TCDB:2.A.60.1.5
   S-Glutathionyl-Ethacrynic-Acid [cytoplasm] + Prostaglandin-A1 [extracellular] + Bicarbonate [cytoplasm] + 0.0292857 prot_Q8BZU3 [cytoplasm] => S-Glutathionyl-Ethacrynic-Acid [extracellular] + Prostaglandin-A1 [cytoplasm] + Bicarbonate [extracellular]
   Genes: Slco2b1

1865. Organic anion transporter 5 Utilized transport (reversible)
   Prostaglandin-A1 [cytoplasm] + 1.82377 prot_Q8VDE6 [cytoplasm] => Prostaglandin-A1 [extracellular]
   Genes: Slc22a26

1866. Resistance-Nodulation-Cell Division (RND) TCDB:2.A.60.1.2
   Prostaglandin-A1 [extracellular] + Reduced Glutathione [cytoplasm] + Bicarbonate [cytoplasm] + 2.03531 prot_Q3TED0 [cytoplasm] => Prostaglandin-A1 [cytoplasm] + Reduced Glutathione [extracellular] + Bicarbonate [extracellular]
   Genes: Slco2a1

1867. Organic anion transporter 5 Utilized transport (reversible)
   Prostaglandin-A1 [cytoplasm] + 1.52646 prot_A0JNU1 [cytoplasm] => Prostaglandin-A1 [extracellular]
   Genes: Slc22a29

1868. Organic anion transporter 5 Utilized transport
   Prostaglandin-A1 [extracellular] + 1.85338 prot_Q76M72 [cytoplasm] => Prostaglandin-A1 [cytoplasm]
   Genes: Slc22a27

1869. Organic anion transporter 5 Utilized transport (reversible)
   Prostaglandin-A1 [cytoplasm] + 1.62997 prot_Q810T7 [cytoplasm] => Prostaglandin-A1 [extracellular]
   Genes: Slc22a30

1870. Organic anion transporter 5 Utilized transport
   Prostaglandin-A1 [extracellular] + 1.8181 prot_Q8VCA0 [cytoplasm] => Prostaglandin-A1 [cytoplasm]
   Genes: Slc22a19

1871. Organic anion transporter 5 Utilized transport (reversible)
   Prostaglandin-A1 [cytoplasm] + 1.85433 prot_Q8BWE8 [cytoplasm] => Prostaglandin-A1 [extracellular]
   Genes: Slc22a28

1872. Organic anion transporter 5 Utilized transport
   Prostaglandin-A1 [extracellular] + 1.82377 prot_Q8VDE6 [cytoplasm] => Prostaglandin-A1 [cytoplasm]
   Genes: Slc22a26

1873. Organic anion transporter 5 Utilized transport
   Prostaglandin-A1 [extracellular] + 1.52646 prot_A0JNU1 [cytoplasm] => Prostaglandin-A1 [cytoplasm]
   Genes: Slc22a29

1874. Organic anion transporter 5 Utilized transport
   Prostaglandin-A1 [extracellular] + 1.62997 prot_Q810T7 [cytoplasm] => Prostaglandin-A1 [cytoplasm]
   Genes: Slc22a30

1875. Organic anion transporter 5 Utilized transport
   Prostaglandin-A1 [extracellular] + 1.85433 prot_Q8BWE8 [cytoplasm] => Prostaglandin-A1 [cytoplasm]
   Genes: Slc22a28

1876. Resistance-Nodulation-Cell Division (RND) TCDB:2.A.60.1.2 (reversible)
   Prostaglandin-B1 [cytoplasm] + Reduced Glutathione [extracellular] + Bicarbonate [extracellular] + 2.03531 prot_Q3TED0 [cytoplasm] => Prostaglandin-B1 [extracellular] + Reduced Glutathione [cytoplasm] + Bicarbonate [cytoplasm]
   Genes: Slco2a1

1877. Resistance-Nodulation-Cell Division (RND) TCDB:2.A.60.1.5
   Glutathionyl-Leuc4 [cytoplasm] + Prostaglandin-B1 [extracellular] + Bicarbonate [cytoplasm] + 0.0292857 prot_Q8BZU3 [cytoplasm] => Glutathionyl-Leuc4 [extracellular] + Prostaglandin-B1 [cytoplasm] + Bicarbonate [extracellular]
   Genes: Slco2b1

1878. Organic anion transporter 5 Utilized transport (reversible)
   Prostaglandin-B1 [cytoplasm] + 7.59607 prot_Q76M72 [cytoplasm] => Prostaglandin-B1 [extracellular]
   Genes: Slc22a27

1879. Resistance-Nodulation-Cell Division (RND) TCDB:2.A.60.1.5
   1-(S-Glutathionyl)-2,4-Dinitrobenzene [cytoplasm] + Prostaglandin-B1 [extracellular] + Bicarbonate [cytoplasm] + 0.0090418 prot_Q8BZU3 [cytoplasm] => 1-(S-Glutathionyl)-2,4-Dinitrobenzene [extracellular] + Prostaglandin-B1 [cytoplasm] + Bicarbonate [extracellular]
   Genes: Slco2b1

1880. Organic anion transporter 5 Utilized transport (reversible)
   Prostaglandin-B1 [cytoplasm] + 68.6984 prot_Q8VCA0 [cytoplasm] => Prostaglandin-B1 [extracellular]
   Genes: Slc22a19

1881. Resistance-Nodulation-Cell Division (RND) TCDB:2.A.60.1.5
   S-Glutathionyl-Ethacrynic-Acid [cytoplasm] + Prostaglandin-B1 [extracellular] + Bicarbonate [cytoplasm] + 0.0292857 prot_Q8BZU3 [cytoplasm] => S-Glutathionyl-Ethacrynic-Acid [extracellular] + Prostaglandin-B1 [cytoplasm] + Bicarbonate [extracellular]
   Genes: Slco2b1

1882. Organic anion transporter 5 Utilized transport (reversible)
   Prostaglandin-B1 [cytoplasm] + 11.2486 prot_Q8VDE6 [cytoplasm] => Prostaglandin-B1 [extracellular]
   Genes: Slc22a26

1883. Resistance-Nodulation-Cell Division (RND) TCDB:2.A.60.1.2
   Prostaglandin-B1 [extracellular] + Reduced Glutathione [cytoplasm] + Bicarbonate [cytoplasm] + 2.03531 prot_Q3TED0 [cytoplasm] => Prostaglandin-B1 [cytoplasm] + Reduced Glutathione [extracellular] + Bicarbonate [extracellular]
   Genes: Slco2a1

1884. Organic anion transporter 5 Utilized transport (reversible)
   Prostaglandin-B1 [cytoplasm] + 11.1699 prot_A0JNU1 [cytoplasm] => Prostaglandin-B1 [extracellular]
   Genes: Slc22a29

1885. Organic anion transporter 5 Utilized transport
   Prostaglandin-B1 [extracellular] + 7.59607 prot_Q76M72 [cytoplasm] => Prostaglandin-B1 [cytoplasm]
   Genes: Slc22a27

1886. Organic anion transporter 5 Utilized transport (reversible)
   Prostaglandin-B1 [cytoplasm] + 8.48004 prot_Q810T7 [cytoplasm] => Prostaglandin-B1 [extracellular]
   Genes: Slc22a30

1887. Organic anion transporter 5 Utilized transport
   Prostaglandin-B1 [extracellular] + 68.6984 prot_Q8VCA0 [cytoplasm] => Prostaglandin-B1 [cytoplasm]
   Genes: Slc22a19

1888. Organic anion transporter 5 Utilized transport (reversible)
   Prostaglandin-B1 [cytoplasm] + 3.58056 prot_Q8BWE8 [cytoplasm] => Prostaglandin-B1 [extracellular]
   Genes: Slc22a28

1889. Organic anion transporter 5 Utilized transport
   Prostaglandin-B1 [extracellular] + 11.2486 prot_Q8VDE6 [cytoplasm] => Prostaglandin-B1 [cytoplasm]
   Genes: Slc22a26

1890. Organic anion transporter 5 Utilized transport
   Prostaglandin-B1 [extracellular] + 11.1699 prot_A0JNU1 [cytoplasm] => Prostaglandin-B1 [cytoplasm]
   Genes: Slc22a29

1891. Organic anion transporter 5 Utilized transport
   Prostaglandin-B1 [extracellular] + 8.48004 prot_Q810T7 [cytoplasm] => Prostaglandin-B1 [cytoplasm]
   Genes: Slc22a30

1892. Organic anion transporter 5 Utilized transport
   Prostaglandin-B1 [extracellular] + 3.58056 prot_Q8BWE8 [cytoplasm] => Prostaglandin-B1 [cytoplasm]
   Genes: Slc22a28

1893. Resistance-Nodulation-Cell Division (RND) TCDB:2.A.60.1.2 (reversible)
   Prostaglandin-B2 [cytoplasm] + Reduced Glutathione [extracellular] + Bicarbonate [extracellular] + 2.03531 prot_Q3TED0 [cytoplasm] => Prostaglandin-B2 [extracellular] + Reduced Glutathione [cytoplasm] + Bicarbonate [cytoplasm]
   Genes: Slco2a1

1894. Resistance-Nodulation-Cell Division (RND) TCDB:2.A.60.1.5
   Glutathionyl-Leuc4 [cytoplasm] + Prostaglandin-B2 [extracellular] + Bicarbonate [cytoplasm] + 0.0292857 prot_Q8BZU3 [cytoplasm] => Glutathionyl-Leuc4 [extracellular] + Prostaglandin-B2 [cytoplasm] + Bicarbonate [extracellular]
   Genes: Slco2b1

1895. Organic anion transporter 5 Utilized transport (reversible)
   Prostaglandin-B2 [cytoplasm] + 3.28112 prot_Q76M72 [cytoplasm] => Prostaglandin-B2 [extracellular]
   Genes: Slc22a27

1896. Resistance-Nodulation-Cell Division (RND) TCDB:2.A.60.1.5
   1-(S-Glutathionyl)-2,4-Dinitrobenzene [cytoplasm] + Prostaglandin-B2 [extracellular] + Bicarbonate [cytoplasm] + 0.0090418 prot_Q8BZU3 [cytoplasm] => 1-(S-Glutathionyl)-2,4-Dinitrobenzene [extracellular] + Prostaglandin-B2 [cytoplasm] + Bicarbonate [extracellular]
   Genes: Slco2b1

1897. Organic anion transporter 5 Utilized transport (reversible)
   Prostaglandin-B2 [cytoplasm] + 20.1198 prot_Q8VCA0 [cytoplasm] => Prostaglandin-B2 [extracellular]
   Genes: Slc22a19

1898. Resistance-Nodulation-Cell Division (RND) TCDB:2.A.60.1.5
   S-Glutathionyl-Ethacrynic-Acid [cytoplasm] + Prostaglandin-B2 [extracellular] + Bicarbonate [cytoplasm] + 0.0292857 prot_Q8BZU3 [cytoplasm] => S-Glutathionyl-Ethacrynic-Acid [extracellular] + Prostaglandin-B2 [cytoplasm] + Bicarbonate [extracellular]
   Genes: Slco2b1

1899. Organic anion transporter 5 Utilized transport (reversible)
   Prostaglandin-B2 [cytoplasm] + 9.58486 prot_Q8VDE6 [cytoplasm] => Prostaglandin-B2 [extracellular]
   Genes: Slc22a26

1900. Resistance-Nodulation-Cell Division (RND) TCDB:2.A.60.1.2
   Prostaglandin-B2 [extracellular] + Reduced Glutathione [cytoplasm] + Bicarbonate [cytoplasm] + 2.03531 prot_Q3TED0 [cytoplasm] => Prostaglandin-B2 [cytoplasm] + Reduced Glutathione [extracellular] + Bicarbonate [extracellular]
   Genes: Slco2a1

1901. Organic anion transporter 5 Utilized transport (reversible)
   Prostaglandin-B2 [cytoplasm] + 2.17781 prot_A0JNU1 [cytoplasm] => Prostaglandin-B2 [extracellular]
   Genes: Slc22a29

1902. Organic anion transporter 5 Utilized transport
   Prostaglandin-B2 [extracellular] + 3.28112 prot_Q76M72 [cytoplasm] => Prostaglandin-B2 [cytoplasm]
   Genes: Slc22a27

1903. Organic anion transporter 5 Utilized transport (reversible)
   Prostaglandin-B2 [cytoplasm] + 3.06913 prot_Q810T7 [cytoplasm] => Prostaglandin-B2 [extracellular]
   Genes: Slc22a30

1904. Organic anion transporter 5 Utilized transport
   Prostaglandin-B2 [extracellular] + 20.1198 prot_Q8VCA0 [cytoplasm] => Prostaglandin-B2 [cytoplasm]
   Genes: Slc22a19

1905. Organic anion transporter 5 Utilized transport (reversible)
   Prostaglandin-B2 [cytoplasm] + 1.80357 prot_Q8BWE8 [cytoplasm] => Prostaglandin-B2 [extracellular]
   Genes: Slc22a28

1906. Organic anion transporter 5 Utilized transport
   Prostaglandin-B2 [extracellular] + 9.58486 prot_Q8VDE6 [cytoplasm] => Prostaglandin-B2 [cytoplasm]
   Genes: Slc22a26

1907. Organic anion transporter 5 Utilized transport
   Prostaglandin-B2 [extracellular] + 2.17781 prot_A0JNU1 [cytoplasm] => Prostaglandin-B2 [cytoplasm]
   Genes: Slc22a29

1908. Organic anion transporter 5 Utilized transport
   Prostaglandin-B2 [extracellular] + 3.06913 prot_Q810T7 [cytoplasm] => Prostaglandin-B2 [cytoplasm]
   Genes: Slc22a30

1909. Organic anion transporter 5 Utilized transport
   Prostaglandin-B2 [extracellular] + 1.80357 prot_Q8BWE8 [cytoplasm] => Prostaglandin-B2 [cytoplasm]
   Genes: Slc22a28

1910. Resistance-Nodulation-Cell Division (RND) TCDB:2.A.60.1.2 (reversible)
   Prostaglandin-C1 [cytoplasm] + Reduced Glutathione [extracellular] + Bicarbonate [extracellular] + 2.03531 prot_Q3TED0 [cytoplasm] => Prostaglandin-C1 [extracellular] + Reduced Glutathione [cytoplasm] + Bicarbonate [cytoplasm]
   Genes: Slco2a1

1911. Resistance-Nodulation-Cell Division (RND) TCDB:2.A.60.1.5
   Glutathionyl-Leuc4 [cytoplasm] + Prostaglandin-C1 [extracellular] + Bicarbonate [cytoplasm] + 0.0292857 prot_Q8BZU3 [cytoplasm] => Glutathionyl-Leuc4 [extracellular] + Prostaglandin-C1 [cytoplasm] + Bicarbonate [extracellular]
   Genes: Slco2b1

1912. Organic anion transporter 5 Utilized transport (reversible)
   Prostaglandin-C1 [cytoplasm] + 5.3169 prot_Q76M72 [cytoplasm] => Prostaglandin-C1 [extracellular]
   Genes: Slc22a27

1913. Resistance-Nodulation-Cell Division (RND) TCDB:2.A.60.1.5
   1-(S-Glutathionyl)-2,4-Dinitrobenzene [cytoplasm] + Prostaglandin-C1 [extracellular] + Bicarbonate [cytoplasm] + 0.0090418 prot_Q8BZU3 [cytoplasm] => 1-(S-Glutathionyl)-2,4-Dinitrobenzene [extracellular] + Prostaglandin-C1 [cytoplasm] + Bicarbonate [extracellular]
   Genes: Slco2b1

1914. Organic anion transporter 5 Utilized transport (reversible)
   Prostaglandin-C1 [cytoplasm] + 34.5316 prot_Q8VCA0 [cytoplasm] => Prostaglandin-C1 [extracellular]
   Genes: Slc22a19

1915. Resistance-Nodulation-Cell Division (RND) TCDB:2.A.60.1.5
   S-Glutathionyl-Ethacrynic-Acid [cytoplasm] + Prostaglandin-C1 [extracellular] + Bicarbonate [cytoplasm] + 0.0292857 prot_Q8BZU3 [cytoplasm] => S-Glutathionyl-Ethacrynic-Acid [extracellular] + Prostaglandin-C1 [cytoplasm] + Bicarbonate [extracellular]
   Genes: Slco2b1

1916. Organic anion transporter 5 Utilized transport (reversible)
   Prostaglandin-C1 [cytoplasm] + 7.91351 prot_Q8VDE6 [cytoplasm] => Prostaglandin-C1 [extracellular]
   Genes: Slc22a26

1917. Resistance-Nodulation-Cell Division (RND) TCDB:2.A.60.1.2
   Prostaglandin-C1 [extracellular] + Reduced Glutathione [cytoplasm] + Bicarbonate [cytoplasm] + 2.03531 prot_Q3TED0 [cytoplasm] => Prostaglandin-C1 [cytoplasm] + Reduced Glutathione [extracellular] + Bicarbonate [extracellular]
   Genes: Slco2a1

1918. Organic anion transporter 5 Utilized transport (reversible)
   Prostaglandin-C1 [cytoplasm] + 8.39626 prot_A0JNU1 [cytoplasm] => Prostaglandin-C1 [extracellular]
   Genes: Slc22a29

1919. Organic anion transporter 5 Utilized transport
   Prostaglandin-C1 [extracellular] + 5.3169 prot_Q76M72 [cytoplasm] => Prostaglandin-C1 [cytoplasm]
   Genes: Slc22a27

1920. Organic anion transporter 5 Utilized transport (reversible)
   Prostaglandin-C1 [cytoplasm] + 5.72316 prot_Q810T7 [cytoplasm] => Prostaglandin-C1 [extracellular]
   Genes: Slc22a30

1921. Organic anion transporter 5 Utilized transport
   Prostaglandin-C1 [extracellular] + 34.5316 prot_Q8VCA0 [cytoplasm] => Prostaglandin-C1 [cytoplasm]
   Genes: Slc22a19

1922. Organic anion transporter 5 Utilized transport (reversible)
   Prostaglandin-C1 [cytoplasm] + 3.63682 prot_Q8BWE8 [cytoplasm] => Prostaglandin-C1 [extracellular]
   Genes: Slc22a28

1923. Organic anion transporter 5 Utilized transport
   Prostaglandin-C1 [extracellular] + 7.91351 prot_Q8VDE6 [cytoplasm] => Prostaglandin-C1 [cytoplasm]
   Genes: Slc22a26

1924. Organic anion transporter 5 Utilized transport
   Prostaglandin-C1 [extracellular] + 8.39626 prot_A0JNU1 [cytoplasm] => Prostaglandin-C1 [cytoplasm]
   Genes: Slc22a29

1925. Organic anion transporter 5 Utilized transport
   Prostaglandin-C1 [extracellular] + 5.72316 prot_Q810T7 [cytoplasm] => Prostaglandin-C1 [cytoplasm]
   Genes: Slc22a30

1926. Organic anion transporter 5 Utilized transport
   Prostaglandin-C1 [extracellular] + 3.63682 prot_Q8BWE8 [cytoplasm] => Prostaglandin-C1 [cytoplasm]
   Genes: Slc22a28

1927. Resistance-Nodulation-Cell Division (RND) TCDB:2.A.60.1.2 (reversible)
   Prostaglandin-C2 [cytoplasm] + Reduced Glutathione [extracellular] + Bicarbonate [extracellular] + 2.03531 prot_Q3TED0 [cytoplasm] => Prostaglandin-C2 [extracellular] + Reduced Glutathione [cytoplasm] + Bicarbonate [cytoplasm]
   Genes: Slco2a1

1928. Resistance-Nodulation-Cell Division (RND) TCDB:2.A.60.1.5
   Glutathionyl-Leuc4 [cytoplasm] + Prostaglandin-C2 [extracellular] + Bicarbonate [cytoplasm] + 0.0292857 prot_Q8BZU3 [cytoplasm] => Glutathionyl-Leuc4 [extracellular] + Prostaglandin-C2 [cytoplasm] + Bicarbonate [extracellular]
   Genes: Slco2b1

1929. Organic anion transporter 5 Utilized transport (reversible)
   Prostaglandin-C2 [cytoplasm] + 3.23371 prot_Q76M72 [cytoplasm] => Prostaglandin-C2 [extracellular]
   Genes: Slc22a27

1930. Resistance-Nodulation-Cell Division (RND) TCDB:2.A.60.1.5
   1-(S-Glutathionyl)-2,4-Dinitrobenzene [cytoplasm] + Prostaglandin-C2 [extracellular] + Bicarbonate [cytoplasm] + 0.0090418 prot_Q8BZU3 [cytoplasm] => 1-(S-Glutathionyl)-2,4-Dinitrobenzene [extracellular] + Prostaglandin-C2 [cytoplasm] + Bicarbonate [extracellular]
   Genes: Slco2b1

1931. Organic anion transporter 5 Utilized transport (reversible)
   Prostaglandin-C2 [cytoplasm] + 16.7492 prot_Q8VCA0 [cytoplasm] => Prostaglandin-C2 [extracellular]
   Genes: Slc22a19

1932. Resistance-Nodulation-Cell Division (RND) TCDB:2.A.60.1.5
   S-Glutathionyl-Ethacrynic-Acid [cytoplasm] + Prostaglandin-C2 [extracellular] + Bicarbonate [cytoplasm] + 0.0292857 prot_Q8BZU3 [cytoplasm] => S-Glutathionyl-Ethacrynic-Acid [extracellular] + Prostaglandin-C2 [cytoplasm] + Bicarbonate [extracellular]
   Genes: Slco2b1

1933. Organic anion transporter 5 Utilized transport (reversible)
   Prostaglandin-C2 [cytoplasm] + 10.7706 prot_Q8VDE6 [cytoplasm] => Prostaglandin-C2 [extracellular]
   Genes: Slc22a26

1934. Resistance-Nodulation-Cell Division (RND) TCDB:2.A.60.1.2
   Prostaglandin-C2 [extracellular] + Reduced Glutathione [cytoplasm] + Bicarbonate [cytoplasm] + 2.03531 prot_Q3TED0 [cytoplasm] => Prostaglandin-C2 [cytoplasm] + Reduced Glutathione [extracellular] + Bicarbonate [extracellular]
   Genes: Slco2a1

1935. Organic anion transporter 5 Utilized transport (reversible)
   Prostaglandin-C2 [cytoplasm] + 1.93104 prot_A0JNU1 [cytoplasm] => Prostaglandin-C2 [extracellular]
   Genes: Slc22a29

1936. Organic anion transporter 5 Utilized transport
   Prostaglandin-C2 [extracellular] + 3.23371 prot_Q76M72 [cytoplasm] => Prostaglandin-C2 [cytoplasm]
   Genes: Slc22a27

1937. Organic anion transporter 5 Utilized transport (reversible)
   Prostaglandin-C2 [cytoplasm] + 2.77956 prot_Q810T7 [cytoplasm] => Prostaglandin-C2 [extracellular]
   Genes: Slc22a30

1938. Organic anion transporter 5 Utilized transport
   Prostaglandin-C2 [extracellular] + 16.7492 prot_Q8VCA0 [cytoplasm] => Prostaglandin-C2 [cytoplasm]
   Genes: Slc22a19

1939. Organic anion transporter 5 Utilized transport (reversible)
   Prostaglandin-C2 [cytoplasm] + 1.65354 prot_Q8BWE8 [cytoplasm] => Prostaglandin-C2 [extracellular]
   Genes: Slc22a28

1940. Organic anion transporter 5 Utilized transport
   Prostaglandin-C2 [extracellular] + 10.7706 prot_Q8VDE6 [cytoplasm] => Prostaglandin-C2 [cytoplasm]
   Genes: Slc22a26

1941. Organic anion transporter 5 Utilized transport
   Prostaglandin-C2 [extracellular] + 1.93104 prot_A0JNU1 [cytoplasm] => Prostaglandin-C2 [cytoplasm]
   Genes: Slc22a29

1942. Organic anion transporter 5 Utilized transport
   Prostaglandin-C2 [extracellular] + 2.77956 prot_Q810T7 [cytoplasm] => Prostaglandin-C2 [cytoplasm]
   Genes: Slc22a30

1943. Organic anion transporter 5 Utilized transport
   Prostaglandin-C2 [extracellular] + 1.65354 prot_Q8BWE8 [cytoplasm] => Prostaglandin-C2 [cytoplasm]
   Genes: Slc22a28

1944. Resistance-Nodulation-Cell Division (RND) TCDB:2.A.60.1.2 (reversible)
   Prostaglandin-D1 [cytoplasm] + Reduced Glutathione [extracellular] + Bicarbonate [extracellular] + 2.03531 prot_Q3TED0 [cytoplasm] => Prostaglandin-D1 [extracellular] + Reduced Glutathione [cytoplasm] + Bicarbonate [cytoplasm]
   Genes: Slco2a1

1945. Resistance-Nodulation-Cell Division (RND) TCDB:2.A.60.1.5
   Glutathionyl-Leuc4 [cytoplasm] + Prostaglandin-D1 [extracellular] + Bicarbonate [cytoplasm] + 0.0292857 prot_Q8BZU3 [cytoplasm] => Glutathionyl-Leuc4 [extracellular] + Prostaglandin-D1 [cytoplasm] + Bicarbonate [extracellular]
   Genes: Slco2b1

1946. Organic anion transporter 5 Utilized transport (reversible)
   Prostaglandin-D1 [cytoplasm] + 1.85338 prot_Q76M72 [cytoplasm] => Prostaglandin-D1 [extracellular]
   Genes: Slc22a27

1947. Resistance-Nodulation-Cell Division (RND) TCDB:2.A.60.1.5
   1-(S-Glutathionyl)-2,4-Dinitrobenzene [cytoplasm] + Prostaglandin-D1 [extracellular] + Bicarbonate [cytoplasm] + 0.0090418 prot_Q8BZU3 [cytoplasm] => 1-(S-Glutathionyl)-2,4-Dinitrobenzene [extracellular] + Prostaglandin-D1 [cytoplasm] + Bicarbonate [extracellular]
   Genes: Slco2b1

1948. Organic anion transporter 5 Utilized transport (reversible)
   Prostaglandin-D1 [cytoplasm] + 1.8181 prot_Q8VCA0 [cytoplasm] => Prostaglandin-D1 [extracellular]
   Genes: Slc22a19

Subsystem: Transport, extracellular